One subsystem of Genome-scale model of Yarrowia lipolytica W29 (yhong075-sketch/iyali26_gem), a genome-scale metabolic model of Yarrowia lipolytica: 12 reactions and 10 genes.

1. 3-methyl-2-oxobutanoate hydroxymethyltransferase, EC 2.1.2.11
   H2O + 3-methyl-2-oxobutanoate + 5,10-methylenetetrahydrofolate => 2-dehydropantoate + THF  (mitochondria)
   Genes: YALI1_B24638g [YALI1B24638g]

2. acetohydroxy acid isomeroreductase, EC 1.1.1.86
   2 H+_p+1 + 2-acetyllactic acid + NADPH => (R)-2,3-dihydroxy-3-methylbutanoate + NADP(+)_C21H28N7O17P3  (mitochondria)
   Genes: YALI1_D03952g [YALI1D03952g]

3. dephospho-CoA kinase, EC 2.7.1.24
   ATP + 3'-dephospho-CoA + 2 H+_p+1 => CoA + ADP  (mitochondria)
   Genes: YALI1_F13202g [YALI1F13202g]

4. ATP:pantothenate 4'-phosphotransferase, EC 2.7.1.33
   ATP + pantetheine => ADP + pantetheine 4'-phosphate  (cytoplasm)
   Genes: YALI1_D33780g [YALI1D33780g]

5. pantetheine-phosphate adenylyltransferase, EC 2.7.7.3
   ATP + pantetheine 4'-phosphate => 2 H+_p+1 + diphosphate + 3'-dephospho-CoA  (cytoplasm)
   Genes: YALI1_D24649g [YALI1D24649g]

6. 2-dehydropantoate 2-reductase, EC 1.1.1.169
   H+_p+1 + NADPH + 2-dehydropantoate => NADP(+)_C21H28N7O17P3 + (R)-pantoate  (cytoplasm)
   Genes: YALI1_F27761g [YALI1F27761g]

7. pantothenate synthase, EC 6.3.2.1
   (R)-pantoate + ATP + beta-alanine => AMP + diphosphate + (R)-pantothenate  (cytoplasm)
   Genes: YALI1_B08123g [YALI1B08123g]

8. pantothenate kinase, EC 2.7.1.33
   ATP + (R)-pantothenate => ADP + (R)-4'-phosphopantothenic acid  (cytoplasm)
   Genes: YALI1_D33780g [YALI1D33780g]

9. phosphopantothenate-cysteine ligase, EC 6.3.2.5
   CTP + L-cysteine + (R)-4'-phosphopantothenic acid => 3 H+_p+1 + CMP + diphosphate + N-[(R)-4-phosphonopantothenoyl]-L-cysteine  (cytoplasm)
   Genes: YALI1_C09380g [YALI1C09380g]

10. phosphopantothenoylcysteine decarboxylase, EC 4.1.1.36
   3 H+_p+1 + N-[(R)-4-phosphonopantothenoyl]-L-cysteine => CO2 + pantetheine 4'-phosphate  (cytoplasm)
   Genes: COBRAProtein572 [YALI1E07601g] and YALI1_C08173g [YALI1C08173g]

11. dephospho-CoA kinase, EC 2.7.1.24
   ATP + 3'-dephospho-CoA + 2 H+_p+1 => CoA + ADP  (cytoplasm)
   Genes: YALI1_F13202g [YALI1F13202g]

12. ATP:pantothenate 4'-phosphotransferase, EC 2.7.1.33
   ATP + N-pantothenoylcysteine => H+_p+1 + ADP + N-[(R)-4-phosphonopantothenoyl]-L-cysteine  (cytoplasm)
   Genes: YALI1_D33780g [YALI1D33780g]

Subsystem: Pantothenate and CoA biosynthesis